Phospholipid Biosynthesis CL(14:0/18:0/18:1(11Z)/20:0) (PW758499)

Organism: Escherichia coli
Category: Metabolic

Description:
Phospholipids are membrane components in E. coli. The major phospholipids of E. coli are phosphatidylethanolamine, phosphatidylglycerol and cardiolipin. All phospholipids contain sn-glycerol-3-phosphate esterified with fatty acids at the sn-1 and sn-2 positions. The reaction starts from a glycerone phosphate (dihydroxyacetone phosphate) produced in glycolysis. The glycerone phosphate is transformed to a sn-glycerol 3-phosphate (glycerol 3 phosphate) by NADPH driven glycerol-3-phosphate dehydrogenase. Sn-glycerol 3-phosphate is transformed to a 1-acyl-sn-glycerol 3-phosphate(1-oleyl-2-lyso-phosphatidate , 1-palmitoylglycerol 3-phosphate , 1-stearoyl-sn-glycerol 3-phosphate). This can be achieve by a sn-glycerol-3-phosphate 1-0-acyltransferase that interacts either with a long-chain acyl-CoA or with an acyl-[acp]. The 1-acyl-sn-glycerol 3-phosphate is transformed into a 1,2-diacyl-sn-glycerol 3-phosphate through a 1-acylglycerol-3-phosphate O-acyltransferase. This compound is then converted into a CPD-diacylglycerol through a CTP (phosphatidate cytididyltransferase. CPD-diacylglycerol can be transformed either to a L-1-phosphatidylserine or a L-1-phosphatidylglycerol-phosphate through a phosphatidylserine synthase or a phosphatidylglycerophosphate synthase respectively. The L-1-phosphatidylserine transforms into L-1-phosphatidylethanolamine through a phosphatidylserine decarboxylase, o the other hand L-1-phosphatidylglycerol-phosphate gets transformed into a L-1-phosphatidyl-glycerol through a phosphatidylglycerophosphatase. These 2 products combines produce a cardiolipin and a ethanolamine. The L-1 phosphatidyl-glycerol can also interact with cardiolipin synthase resulting in a glycerol and a cardiolipin.

References:
PMID 26443744